One subsystem of GCF_017165195.1 (allons42/eBiota), a genome-scale metabolic model of an organism or community that the file does not name: 4 reactions and 6 genes.
The model file names no subsystems; reactions are grouped by the subsystem or pathway that their identifiers have in BiGG, VMH, KEGG or MetaCyc, so a group may be only a fragment of its pathway.

1. Glyoxalate carboligase, EC 4.1.1.47
   2 Glyoxylate + H+ → 2-Hydroxy-3-oxopropanoate + CO2  (cytosol)
   Genes: WP_006402290.1 or WP_206380840.1

2. Glycerate kinase, EC 2.7.1.31
   ATP + (R)-Glycerate → 3-Phospho-D-glycerate + ADP + H+  (cytosol)
   Genes: WP_105796665.1

3. Glycolate dehydrogenase (NAD), EC 1.1.1.79
   Glyoxylate + H+ + NADH → Glycolate + NAD+  (cytosol)
   Genes: WP_054315072.1 or WP_060042272.1 or WP_206380428.1

4. Glycolate dehydrogenase (NADP), EC 1.1.1.79
   Glyoxylate + H+ + NADPH → Glycolate + NADP+  (cytosol)
   Genes: WP_054315072.1 or WP_060042272.1 or WP_206380428.1

Subsystem: Glyoxylate Metabolism